Azotobacter vinelandii CA (jmcamza/biotech-strains-gems): Tyrosine metabolism
Organism: Azotobacter vinelandii CA
6 reactions and 6 genes.
The model file names no subsystems; reactions are grouped by the subsystem or pathway that their identifiers have in BiGG, VMH, KEGG or MetaCyc, so a group may be only a fragment of its pathway.

reaction | equation | compartment | EC | gene rule | PMID
4 Hydroxyphenylpyruvateoxygen oxidoreductase | 3-(4-Hydroxyphenyl)pyruvate + O2 => CO2 + Homogentisate | cytosol | 1.13.11.27 | hppD | -
Homogentisateoxygen 1 2 oxidoreductase  decyclizing | O2 + Homogentisate => H+ + 4 Maleylacetoacetate | cytosol | 1.13.11.5 | WP_012700166.1 | -
Maleylacetoacetate isomerase | 4 Maleylacetoacetate => 4 Fumarylacetoacetate | cytosol | 5.2.1.2 | maiA | -
Fumarylacetoacetase | H2O + 4 Fumarylacetoacetate => Acetoacetate + Fumarate + H+ | cytosol | 3.7.1.2 | fahA | -
2-hydroxyhepta-2,4-diene-1,7-dioate isomerase | 2-Hydroxyhepta-2-4-dienedioate <=> 2-Oxohept-3-ene-1,7-dioate | cytosol | - | ACZ5DL_RS00850 | -
2-oxo-hept-3-ene-1,7-dioate hydratase | H2O + 2-Oxohept-3-ene-1,7-dioate => 2,4-Dihydroxyhept-2-enedioate | cytosol | 4.2.1.- | dmpH | -